EMBL GEMs Streptococcus equi subsp zooepidemicus H70: genome-scale metabolic model of Streptococcus equi subsp zooepidemicus H70
Built automatically with CarveMe from the RefSeq genome (Machado et al. 2018, PMID 30192979).

The model has 1078 reactions, 837 metabolites and 438 genes. Metabolites by compartment: cytosol 598, extracellular space 133, periplasm 106.
The model file names no subsystems; reactions are grouped by the subsystem or pathway that their identifiers have in BiGG, VMH, KEGG or MetaCyc, so a group may be only a fragment of its pathway.

Subsystems (reactions, genes):
- Exchange and demand reactions: 135, 0
- Glycerophospholipid metabolism: 110, 8
- Cell Envelope Biosynthesis: 108, 34
- Alternate Carbon Metabolism: 73, 58
- Transport, Inner Membrane: 71, 26
- Nucleotide Salvage Pathway: 71, 40
- Transport: 68, 66
- Cofactor and Prosthetic Group Biosynthesis: 66, 46
- Transport, extracellular: 30, 15
- Transport, Outer Membrane Porin: 26, 1
- Purine and Pyrimidine Biosynthesis: 22, 19
- Glycolysis / Gluconeogenesis: 18, 25
- Inorganic Ion Transport and Metabolism: 18, 10
- Membrane Lipid Metabolism: 14, 10
- Tyrosine, Tryptophan, and Phenylalanine Metabolism: 12, 9
- Pyruvate metabolism: 11, 9
- Methionine Metabolism: 11, 4
- Cysteine Metabolism: 9, 6
- Threonine and Lysine Metabolism: 9, 8
- Arginine and proline metabolism: 9, 7
- Membrane Metabolism: 9, 0
- Reactions with no subsystem: 8, 6
- Transport, Outer Membrane: 7, 1
- Carbohydrates and related molecules: 7, 5
- Nucleotides and nucleic acids: 7, 3
- Glycine and Serine Metabolism: 7, 5
- Alanine and Aspartate Metabolism: 7, 8
- Folate Metabolism: 7, 5
- Pentose phosphate pathway: 7, 11
- Methylglyoxal Metabolism: 6, 4
- Sterol Biosynthesis: 6, 3
- Aromatic Compound degradation: 5, 1
- Galactose metabolism: 5, 5
- PHAs Metabolism: 4, 0
- Nucleotide Metabolism: 4, 4
- Pyrimidine metabolism: 4, 4
- Valine, leucine, and isoleucine metabolism: 4, 1
- Amino acids and related molecules: 4, 2
- Starch metabolism: 3, 2
- Starch and sucrose metabolism: 3, 4
- Butanoate metabolism: 3, 2
- Oxidative Phosphorylation: 3, 6
- Murein Biosynthesis: 3, 5
- Murein Recycling: 2, 0
- Nitrogen metabolism: 2, 1
- Citric Acid Cycle: 2, 3
- Purine metabolism: 2, 2
- Polyprenyl Metabolism: 2, 1
- Fatty Acid Metabolism: 2, 0
- Glutamate metabolism: 2, 2
- Amino Acid Metabolism: 2, 0
- Vitamins and Cofactor Biosynthesis: 2, 1
- NAD Metabolism: 2, 2
- Biomass and maintenance functions: 2, 3
- TCA cycle: 2, 3
- Gluconeogenesis: 2, 1
- Anaplerotic Reactions: 2, 3
- Glycine, serine, alanine, and threonine metabolism: 2, 1
- Benzoate degradation: 1, 1
- Pyruvate Met: 1, 1
- Nucleotides: 1, 1
- Purine metabolism (De novo): 1, 2
- Sulfur metabolism: 1, 0
- ATP-driven transport: 1, 3
- Other Amino Acid Metabolism: 1, 1
- Glycerolipid metabolism: 1, 2
- Phenylacetyl-CoA pathway: 1, 0
- Fatty Acid Degradation: 1, 1
- Fatty acid activation: 1, 1
- Energy Metabolism: 1, 0
- Fatty acid synthesis: 1, 0
- Fructose and mannose metabolism: 1, 1
- Glycogen Metabolism: 1, 1
- Glyoxylate and dicarboxylate metabolism: 1, 1
- Calvin cycle/Pentose phosphate pathway: 1, 0
- Glutathione metabolism: 1, 1
- Laminarine Metabolism: 1, 1
- Inositol phosphate metabolism: 1, 0
- Nicotinate and nicotinamide metabolism: 1, 1
- Nitrite metabolism: 1, 1
- Folate biosynthesis: 1, 1
- Phenylalanine metabolism: 1, 0
- Propanoate metabolism: 1, 0
- Histidine metabolism: 1, 1
- Pyridoxine Metabolism: 1, 0
- Raffinose Metabolism: 1, 1
- Oxidoreduction of electron transfer metabolites: 1, 1
- Phosphate and sulfur: 1, 1
- Lipopolysaccharide biosynthesis: 1, 1
- Cofactor and Prosthetic Group Metabolism: 1, 2
- Nucleotide interconversion: 1, 0
- Tryptophan metabolism: 1, 1

Biomass reaction Biomass reaction: 0.000215957 10-Formyltetrahydrofolate + 0.497466 L-Alanine + 0.000215957 S-Adenosyl-L-methionine + 0.286451 L-Arginine + 0.233442 L-Asparagine + 0.233442 L-Aspartate + 52.4155 ATP + 0.00504062 Calcium + 0.00504062 Chloride + 0.000557809 Coenzyme A + 9.68419e-05 Co2+ + 0.129292 CTP + 0.000686609 Cu2+ + 0.0886878 L-Cysteine + 0.0253397 DATP + 0.0261638 DCTP + 0.0261638 DGTP + 0.0253397 DTTP + 0.000215957 Flavin adenine dinucleotide oxidized + 0.00650293 Fe2+ + 0.00756142 Fe3+ + 0.254849 L-Glutamine + 0.254849 L-Glutamate + 0.59329 Glycine + 0.208303 GTP + 47.0666 H2O + 0.0917461 L-Histidine + 0.281354 L-Isoleucine + 0.189029 Potassium + 0.436303 L-Leucine + 0.332324 L-Lysine + 0.148832 L-Methionine + 0.00840103 Magnesium + 0.000215957 5,10-Methylenetetrahydrofolate + 0.000669178 Mn2+ + 9.68419e-05 Menaquinol 8 + 0.00177318 Nicotinamide adenine dinucleotide + 0.000432883 Nicotinamide adenine dinucleotide phosphate + 0.179414 L-Phenylalanine + 0.214074 L-Proline + 0.000215957 Pyridoxal 5'-phosphate + 0.000215957 Riboflavin + 0.208977 L-Serine + 0.004201 Sulfate + 0.000215957 5,6,7,8-Tetrahydrofolate + 0.000215957 Thiamine diphosphate + 0.245675 L-Threonine + 0.0550478 L-Tryptophan + 0.133541 L-Tyrosine + 0.0968419 Undecaprenyl-diphospho-N-acetylmuramoyl-(N-acetylglucosamine)-L-ala-D-glu-meso-2,6-diaminopimeloyl-D-ala-D-ala + 0.139553 UTP + 0.409798 L-Valine + 0.000330231 Zinc => 52.2462 ADP + 52.2462 H+ + 52.242 Phosphate + 0.749462 Diphosphate